KBase model GCF_000008025.1: Folate biosynthesis
Organism: Wolbachia endosymbiont of Drosophila melanogaster
7 reactions and 3 genes.
The model file names no subsystems; reactions are grouped by the subsystem or pathway that their identifiers have in BiGG, VMH, KEGG or MetaCyc, so a group may be only a fragment of its pathway.

- NADH + H+ + Dihydrobiopterin <=> NAD + Tetrahydrobiopterin in the cytosol. 5,6,7,8-tetrahydrobiopterin:NAD+ oxidoreductase (EC 1.5.1.34, 1.6.99.7), encoded by WD_RS05470.
- NADPH + H+ + Dihydrobiopterin <=> NADP + Tetrahydrobiopterin in the cytosol. 5,6,7,8-tetrahydrobiopterin:NADP+ oxidoreductase (EC 1.5.1.34), encoded by WD_RS05470.
- ATP + L-Glutamate + Tetrahydrofolate => ADP + Phosphate + H+ + THF-L-glutamate in the cytosol. Tetrahydrofolate:L-glutamate gamma-ligase (ADP-forming) (EC 6.3.2.17), encoded by WD_RS03995 or WD_RS04765.
- 3 H2O + 7,8-Dihydroneopterin 3'-triphosphate => 3 Phosphate + 3 H+ + Dihydroneopterin in the cytosol. 2-Amino-4-hydroxy-6-(erythro-1,2,3-trihydroxypropyl) dihydropteridine triphosphate phosphohydrolase (alkaline optimum) (EC 3.1.3.1), no gene assigned.
- Dihydroneopterin => Glycolaldehyde + 6-hydroxymethyl dihydropterin in the cytosol. 2-amino-4-hydroxy-6-(D-erythro-1,2,3-trihydroxypropyl)-7,8-dihydropteridine glycolaldehyde-lyase (EC 4.1.2.25), no gene assigned.
- ABEE + 6-hydroxymethyl dihydropterin => H2O + Dihydropteroate in the cytosol. 2-amino-4-hydroxy-6-hydroxymethyl-7,8-dihydropteridine:4-aminobenzoate 2-amino-4-hydroxydihydropteridine-6-methenyltransferase (EC 2.5.1.15), no gene assigned.
- ATP + L-Glutamate + Dihydropteroate => ADP + Phosphate + H+ + Dihydrofolate in the cytosol. 7,8-dihydropteroate:L-glutamate ligase (ADP-forming) (EC 6.3.2.12, 6.3.2.17), encoded by WD_RS04765.